AGORA2 Salmonella enterica subsp enterica serovar Enteritidis str CDC 2010K 1444: Lipopolysaccharide biosynthesis
Organism: Salmonella enterica subsp enterica serovar Enteritidis str CDC 2010K 1444
30 reactions and 24 genes.

- D-Arabinose 5-phosphate + H2O + Phosphoenolpyruvate <-> 3-Deoxy-D-manno-octulosonate 8-phosphate + phosphate in the cytosol. 3-deoxy-D-manno-octulosonic-acid 8-phosphate synthease, reversible (EC 2.5.1.55), encoded by SEEE1444_RS42405.
- H2O + 3-Deoxy-D-manno-octulosonate 8-phosphate -> 3-Deoxy-D-manno-2-octulosonate + phosphate in the cytosol. 3-deoxy-manno-octulosonate-8-phosphatase (EC 3.1.3.45), encoded by SEEE1444_RS46190.
- CTP + 3-Deoxy-D-manno-2-octulosonate -> CMP-3-deoxy-D-manno-octulosonate + Diphosphate in the cytosol. 3-deoxy-manno-octulosonate cytidylyltransferase (EC 2.7.7.38), encoded by SEEE1444_RS40600.
- CMP-3-deoxy-D-manno-octulosonate + KDO-lipid IV(A) <-> CMP + H+ + KDO(2)-lipid IV(A) in the cytosol. 3-deoxy-D-manno-octulosonic acid transferase (EC 2.4.99.13), no gene assigned.
- Dodecanoyl-ACP (n-C12:0ACP) + KDO(2)-lipid IV(A) -> acyl carrier protein + KDO(2)-lipid IV(A) with laurate in the cytosol. Endotoxin Synthesis (lauroyl transferase) (EC 2.3.1.-), encoded by SEEE1444_RS36390 or SEEE1444_RS41715 or SEEE1444_RS25010.
- KDO(2)-lipid IV(A) with laurate + Myristoyl-ACP (n-C14:0ACP) -> acyl carrier protein + KDO(2)-lipid (A) in the cytosol. Endotoxin Synthesis (myristoyl transferase) (EC 2.3.1.-), no gene assigned.
- ADP-L-glycero-D-manno-heptose + KDO(2)-lipid (A) -> ADP + H+ + heptosyl-kdo2-lipidA in the cytosol. heptosyltransferase I (LPS core synthesis) (EC 2.4.1.-), encoded by SEEE1444_RS43625.
- ADP-L-glycero-D-manno-heptose + heptosyl-kdo2-lipidA -> ADP + H+ + heptosyl-heptosyl-kdo2-lipidA in the cytosol. heptosyltransferase II (LPS core synthesis) (EC 2.4.1.-), encoded by SEEE1444_RS43630.
- ATP + heptosyl-heptosyl-kdo2-lipidA -> ADP + H+ + phospho-heptosyl-heptosyl-kdo2-lipidA in the cytosol. LPS heptose kinase I (LPS core synthesis) (EC 2.7.1.166), encoded by SEEE1444_RS43580.
- ADP-L-glycero-D-manno-heptose + phospho-heptosyl-heptosyl-kdo2-lipidA -> ADP + H+ + heptosyl-phospho-heptosyl-heptosyl-kdo2-lipidA in the cytosol. heptosyltransferase III (LPS core synthesis) (EC 2.4.1.-), encoded by SEEE1444_RS43570.
- ATP + heptosyl-phospho-heptosyl-heptosyl-kdo2-lipidA -> ADP + H+ + phospho-heptosyl-phospho-heptosyl-heptosyl-kdo2-lipidA in the cytosol. LPS heptose kinase II (LPS core synthesis) (EC 2.7.1.167), encoded by SEEE1444_RS43605.
- CMP-3-deoxy-D-manno-octulosonate + phospho-heptosyl-phospho-heptosyl-heptosyl-kdo2-lipidA -> CMP + H+ + kdo-phospho-heptosyl-phospho-heptosyl-heptosyl-kdo2-lipidA in the cytosol. 3-deoxy-D-manno-octulosonic acid transferase III (LPS core biosynthesis) (EC 2.4.99.12), encoded by SEEE1444_RS43610.
- dTDP-L-rhamnose + kdo-phospho-heptosyl-phospho-heptosyl-heptosyl-kdo2-lipidA -> dTDP + H+ + inner core oligosaccharide lipid A (E coli) in the cytosol. rhamnosyltransferase I (LPS core biosynthesis) (EC 2.4.1.-), no gene assigned.
- inner core oligosaccharide lipid A (E coli) + UDPglucose -> glucosyl-inner core oligosaccharide lipid A + H+ + UDP in the cytosol. glucosyltransferase I (LPS core synthesis) (EC 2.4.1.-), encoded by SEEE1444_RS43575.
- glucosyl-inner core oligosaccharide lipid A + UDPglucose -> galactosyl-glucosyl-inner core oligosaccharide lipid A + H+ + UDP in the cytosol. galactosyltransferase I (LPS core synthesis) (EC 2.4.1.-), encoded by SEEE1444_RS43590.
- galactosyl-glucosyl-inner core oligosaccharide lipid A + UDPglucose -> glucosyl-galactosyl-glucosyl-inner core oligosaccharide lipid A + H+ + UDP in the cytosol. glucosyltransferase II (LPS core synthesis) (EC 2.4.1.-), encoded by SEEE1444_RS48870.
- glucosyl-galactosyl-glucosyl-inner core oligosaccharide lipid A + UDPglucose -> glucosyl-glucosyl-galactosyl-glucosyl-inner core oligosaccharide lipid A + H+ + UDP in the cytosol. glucosyltransferase III (LPS core synthesis) (EC 2.4.1.-), no gene assigned.
- ADP-L-glycero-D-manno-heptose + glucosyl-glucosyl-galactosyl-glucosyl-inner core oligosaccharide lipid A -> ADP + core oligosaccharide lipid A + H+ in the cytosol. heptosyltransferase IV (LPS core synthesis) (EC 2.4.1.56), encoded by SEEE1444_RS43615.
- CMP-3-deoxy-D-manno-octulosonate + 2,3,23-Tetrakis(beta-hydroxymyristoyl)-D-glucosaminyl-1,6-beta-D-glucosamine 1,4-bisphosphate -> CMP + H+ + KDO-lipid IV(A) in the cytosol. 3-deoxy-D-manno-octulosonic acid transferase (EC 2.4.99.12), no gene assigned.
- Sedoheptulose 7-phosphate <-> D-Glycero-D-manno-heptose 7-phosphate in the cytosol. sedoheptulose 7-phosphate isomerase (reversible) (EC 5.3.1.-), no gene assigned.
- ATP + D-Glycero-D-manno-heptose 7-phosphate -> ADP + D-Glycero-D-manno-heptose 1,7-bisphosphate + H+ in the cytosol. D-glycero-D-manno-heptose 7-phosphate kinase (EC 2.7.1.167, 2.7.7.70), no gene assigned.
- D-Glycero-D-manno-heptose 1,7-bisphosphate + H2O -> D-Glycero-D-manno-heptose 1-phosphate + phosphate in the cytosol. D-glycero-D-manno-heptose 1,7-bisphosphate phosphatase (EC 3.1.3.82, 3.1.3.83), encoded by SEEE1444_RS28060.
- ATP + D-Glycero-D-manno-heptose 1-phosphate + H+ -> ADP-D-glycero-D-manno-heptose + Diphosphate in the cytosol. D-glycero-D-manno-hepose 1-phosphate adenyltransferase (EC 2.7.1.167, 2.7.7.70), no gene assigned.
- ADP-D-glycero-D-manno-heptose -> ADP-L-glycero-D-manno-heptose in the cytosol. ADP-D-glycero-D-manno-heptose epimerase (EC 5.1.3.20), encoded by SEEE1444_RS43635.
- dTDP-4-dehydro-6-deoxy-L-mannose(2-) + H+ + NADPH <-> dTDP-L-rhamnose + NADP+ in the cytosol. dTDP-4-dehydrorhamnose reductase, reversible (EC 1.1.1.133), encoded by SEEE1444_RS37145.
- H2O + UDP-3-O-(3-hydroxytetradecanoyl)-N-acetylglucosamine -> Acetate + UDP-3-O-(3-hydroxytetradecanoyl)-D-glucosamine in the cytosol. UDP-3-O-acetylglucosamine deacetylase (EC 3.5.1.108), encoded by SEEE1444_RS27465.
- (R)-3-Hydroxytetradecanoyl-[acyl-carrier protein] + UDP-3-O-(3-hydroxytetradecanoyl)-D-glucosamine -> acyl carrier protein + H+ + UDP-2,3-bis(3-hydroxytetradecanoyl)glucosamine in the cytosol. UDP-3-O-(3-hydroxymyristoyl)glucosamine acyltransferase (EC 2.3.1.191), encoded by SEEE1444_RS27950.
- 2,3-Bis(3-hydroxytetradecanoyl)-beta-D-glucosaminyl 1-phosphate + UDP-2,3-bis(3-hydroxytetradecanoyl)glucosamine -> H+ + Lipid A Disaccharide + UDP in the cytosol. Lipid A disaccaride synthase (EC 2.4.1.182), encoded by SEEE1444_RS27965.
- ATP + Lipid A Disaccharide -> ADP + H+ + 2,3,23-Tetrakis(beta-hydroxymyristoyl)-D-glucosaminyl-1,6-beta-D-glucosamine 1,4-bisphosphate in the cytosol. Tetraacyldisaccharide 4kinase (EC 2.7.1.130), encoded by SEEE1444_RS40585.
- H2O + UDP-2,3-bis(3-hydroxytetradecanoyl)glucosamine -> 2 H+ + 2,3-Bis(3-hydroxytetradecanoyl)-beta-D-glucosaminyl 1-phosphate + UMP in the cytosol. UDP-sugar hydrolase (EC 3.6.1.45), encoded by SEEE1444_RS30715.